AGORA2 Escherichia coli KTE56: Flavonoid, isoflavonoid, and polyphenol metabolism
Organism: Escherichia coli KTE56
23 reactions and 20 genes.

1. S-Adenosyl-L-methionine:zymosterol C-methyltransferase (AMZMT)
   S-Adenosyl-L-methionine + zymosterol <-> S-Adenosyl-L-homocysteine + Fecosterol + H+  (cytosol)
   Genes: WP_000816232.1 or A1SK_RS18100

2. S-Adenosyl-L-methionine: Cycloartenol Methyltransferase (CARTNLMT)
   S-Adenosyl-L-methionine + Cycloartenol <-> 24-Methylenecycloartanol + S-Adenosyl-L-homocysteine + H+  (cytosol)
   Genes: A1SK_RS18100 or WP_000816232.1

3. S-Adenosyl-L-methionine:cytochrome-c-L-lysine N6-methyltransferase (CCLYSMT)
   Protein N6,N6-dimethyl-L-lysine + S-Adenosyl-L-methionine <-> Protein N6,N6,N6-trimethyl-L-lysine + S-Adenosyl-L-homocysteine  (cytosol)
   Genes: A1SK_RS20755

4. S-Adenosyl-L-methionine:calmodulin-L-lysine N6-methyltransferase (CLYSMT)
   S-Adenosyl-L-methionine + Calmodulin L-lysine <-> S-Adenosyl-L-homocysteine + Calmodulin N6-methyl-L-lysine + H+  (cytosol)
   Genes: A1SK_RS20755

5. S-adenosyl-L-methionine:16-methoxy-2,3-dihydro-3-hydroxytabersonine N-methyltransferase (MDHHTMT)
   16-Methoxy-2,3-dihydro-3-hydroxytabersonine + S-Adenosyl-L-methionine <-> S-Adenosyl-L-homocysteine + Deacetoxyvindoline + H+  (cytosol)
   Genes: WP_000805449.1 or A1SK_RS09420

6. S-Adenosyl-L-methionine:5,7,4-trihydroxyflavone 4-O-methyltransferase (SMTHFMT)
   S-Adenosyl-L-methionine + Apigenin <-> Acacetin + S-Adenosyl-L-homocysteine + H+  (cytosol)
   Genes: A1SK_RS01880 or WP_000098896.1

7. hydroxycinnamoyl-CoA:anthocyanidin 3,5-diglucoside 5-O-glucoside-6-O-hydroxycinnamoyltransferase (HCCOAHCLT)
   Caffeoyl-CoA + Pelargonidin 3,5-di-beta-D-glucoside <-> CoA + H+ + Pelargonidin 3-glucoside 5-caffeoylglucoside  (cytosol)
   Genes: A1SK_RS13460

8. hydroxycinnamoyl-CoA:anthocyanidin 3,5-diglucoside 5-O-glucoside-6-O-hydroxycinnamoyltransferase (HCCOAHCMLT)
   Caffeoyl-CoA + Delphinidin 3,5-diglucoside <-> CoA + Delphinidin 3-glucoside 5-caffoyl-glucoside + H+  (cytosol)
   Genes: A1SK_RS13460

9. hydroxycinnamoyl-CoA:anthocyanidin 3,5-diglucoside 5-O-glucoside-6-O-hydroxycinnamoyltransferase (HCCOAHCT)
   4-coumaroyl-CoA(4-) + Pelargonidin 3,5-di-beta-D-glucoside <-> Pelargonidin 3-O-beta-D-glucoside 5-O-(6-coumaroyl-beta-D-glucoside) + CoA  (cytosol)
   Genes: A1SK_RS13460

10. hydroxycinnamoyl-CoA:anthocyanidin 3,5-diglucoside 5-O-glucoside-6-O-hydroxycinnamoyltransferase (HCLCOAHCT)
   4-coumaroyl-CoA(4-) + Delphinidin 3,5-diglucoside <-> Delphinidin 3-O-beta-D-glucoside 5-O-(6-coumaroyl-beta-D-glucoside) + CoA  (cytosol)
   Genes: A1SK_RS13460

11. hydroxycinnamoyl-CoA:anthocyanidin 3,5-diglucoside 5-O-glucoside-6-O-hydroxycinnamoyltransferase (HCMLCOAHCLT)
   Caffeoyl-CoA + Cyanin <-> Cyanidin 3-glucoside 5-caffeoylglucoside + CoA + H+  (cytosol)
   Genes: A1SK_RS13460

12. hydroxycinnamoyl-CoA:anthocyanidin 3,5-diglucoside 5-O-glucoside-6-O-hydroxycinnamoyltransferase (HCMLCOAHCT)
   4-coumaroyl-CoA(4-) + Cyanin <-> Cyanidin 3-O-beta-D-glucoside 5-O-(6-coumaroyl-beta-D-glucoside) + CoA  (cytosol)
   Genes: A1SK_RS13460

13. Kievitone-hydrate hydro-lyase (KVTNHHL)
   Kievitone hydrate <-> H2O + Kievitone  (cytosol)
   Genes: A1SK_RS03990

14. 4-Methylumbelliferyl-acetate acylhydrolase (MBFRLAAH)
   4-Methylumbelliferyl acetate + H2O <-> Acetate + H+ + Hymecromone  (cytosol)
   Genes: A1SK_RS07945 or WP_000801813.1

15. Malonyl-CoA:anthranilate N-malonyltransferase (MCOAMT)
   anthranilate + Malonyl-CoA <-> CoA + N-Malonylanthranilate  (cytosol)
   Genes: WP_001186650.1 or A1SK_RS09265

16. (R)-mandelate:NAD+ 2-oxidoreductase (MNDLTOR)
   NAD+ + (R)-Mandelate <-> Benzoylformate + H+ + NADH  (cytosol)
   Genes: A1SK_RS15105 or WP_000799956.1

17. quercetin:oxygen 2,3-oxidoreductase (decyclizing) (QRCTNOR)
   O2 + Quercetin <-> 2-Protocatechoylphloroglucinolcarboxylate + carbon monoxide  (cytosol)
   Genes: WP_000639811.1

18. (R)-(+)-Citronellal:NAD+ Oxidoreductase (RCTRNLOR)
   H2O + NAD+ + (R)-(+)-Citronellal <-> Citronellate + 2 H+ + NADH  (cytosol)
   Genes: A1SK_RS15105 or WP_000799956.1

19. (S)-(-)-Citronellal:NAD+ Oxidoreductase (SCTRNLOR)
   H2O + NAD+ + (S)-3,7-Dimethyloct-6-enal <-> Citronellate + 2 H+ + NADH  (cytosol)
   Genes: WP_000799956.1 or A1SK_RS15105

20. thiomorpholine-3-carboxylate:NADP+ 5,6-oxidoreductase (TMCOR)
   NADP+ + Thiomorpholine 3-carboxylate <-> 3,4-Dehydrothiomorpholine-3-carboxylate + H+ + NADPH  (cytosol)
   Genes: A1SK_RS05555 or WP_001028083.1

21. thiomorpholine-3-carboxylate:NAD+ 5,6-oxidoreductase (TMRPNCOR)
   NAD+ + Thiomorpholine 3-carboxylate <-> 3,4-Dehydrothiomorpholine-3-carboxylate + H+ + NADH  (cytosol)
   Genes: A1SK_RS05555 or WP_001028083.1

22. violaxanthin-neoxanthin isomerase (epoxide-opening) (VXNTHNNI)
   Violaxanthin <-> Neoxanthin  (cytosol)
   Genes: A1SK_RS06700 or A1SK_RS10065

23. violaxanthin-neoxanthin isomerase (epoxide-opening) (VXTHNNXI)
   9-cis-Neoxanthin <-> 9-cis-Violaxanthin  (cytosol)
   Genes: A1SK_RS10065 or A1SK_RS06700